AGORA2 Bacteroides dorei ERR2230082: Fructose and mannose metabolism
Organism: Bacteroides dorei ERR2230082
16 reactions and 20 genes.

1. D-Fructose 1-Phosphate D-Glyceraldehyde-3-Phosphate-Lyase (FBA2), EC 4.1.2.13
   D-Fructose 1-phosphate ⇌ Dihydroxyacetone phosphate + D-Glyceraldehyde  (cytosol)
   Genes: ERR2230082.contigs.RAST.CDS.1793

2. Rhamnulose-1-phosphate aldolase (RMPA), EC 4.1.2.19
   L-Rhamnulose 1-phosphate ⇌ Dihydroxyacetone phosphate + (S)-lactaldehyde  (cytosol)
   Genes: ERR2230082.contigs.RAST.CDS.3519

3. L-fucose isomerase (FCI), EC 5.3.1.25
   L-fucose ⇌ L-fuculose  (cytosol)
   Genes: ERR2230082.contigs.RAST.CDS.2408

4. Hexokinase (D-Mannose:ATP) (HEX4), EC 2.7.1.1, 2.7.1.7
   ATP + D-Mannose → ADP + proton + D-Mannose 6-phosphate  (cytosol)

5. Mannose-6-Phosphate Isomerase (MAN6PI), EC 5.3.1.8
   D-Mannose 6-phosphate ⇌ D-Fructose 6-phosphate  (cytosol)
   Genes: ERR2230082.contigs.RAST.CDS.1899

6. Phosphomannomutase (PMANM), EC 5.4.2.8
   D-Mannose 1-phosphate ⇌ D-Mannose 6-phosphate  (cytosol)
   Genes: ERR2230082.contigs.RAST.CDS.1232

7. mannose-1-phosphate guanylyltransferase (MAN1PT), EC 2.7.7.13
   GTP + proton + D-Mannose 1-phosphate → GDP-alpha-D-mannose(2-) + Diphosphate  (cytosol)
   Genes: ERR2230082.contigs.RAST.CDS.2324

8. GDP-D-Mannose Dehydratase (GMAND), EC 4.2.1.47
   GDP-alpha-D-mannose(2-) → GDP-4-dehydro-6-deoxy-alpha-D-mannose(2-) + Water  (cytosol)
   Genes: ERR2230082.contigs.RAST.CDS.3035 or ERR2230082.contigs.RAST.CDS.868

9. GDP-L-Fucose Synthase (GFUCS), EC 1.1.1.271
   GDP-4-dehydro-6-deoxy-alpha-D-mannose(2-) + proton + Nicotinamide adenine dinucleotide phosphate - reduced → GDP-L-fucose(2-) + Nicotinamide adenine dinucleotide phosphate  (cytosol)
   Genes: ERR2230082.contigs.RAST.CDS.869 or ERR2230082.contigs.RAST.CDS.3036

10. Mannose-1-Phosphate Guanylyltransferase (GDP) (MAN1PT2), EC 2.7.7.22
   GDP + proton + D-Mannose 1-phosphate → GDP-alpha-D-mannose(2-) + hydrogenphosphate  (cytosol)
   Genes: ERR2230082.contigs.RAST.CDS.867 or ERR2230082.contigs.RAST.CDS.3037

11. Alpha-galactosidase (EC 3.2.1.22) (MANA4)
   Water + mannotriose (beta-1,4) ⇌ D-Galactose + Melibiose  (cytosol)
   Genes: ERR2230082.contigs.RAST.CDS.3699 or ERR2230082.contigs.RAST.CDS.3692

12. L-rhamnose isomerase (RMI), EC 5.3.1.14
   L-Rhamnose ⇌ L-Rhamnulose  (cytosol)
   Genes: ERR2230082.contigs.RAST.CDS.3517

13. rhamnulokinase (RMK), EC 2.7.1.5
   ATP + L-Rhamnulose → ADP + proton + L-Rhamnulose 1-phosphate  (cytosol)
   Genes: ERR2230082.contigs.RAST.CDS.3516

14. D-Sorbitol Dehydrogenase (D-Fructose Producing) (SBTD_D2), EC 1.1.1.14, 1.1.1.15
   Nicotinamide adenine dinucleotide + D-glucitol → D-Fructose + proton + Nicotinamide adenine dinucleotide - reduced  (cytosol)
   Genes: ERR2230082.contigs.RAST.CDS.479

15. Hexokinase (D-Fructose:ATP) (HEX7), EC 2.7.1.1, 2.7.1.4
   ATP + D-Fructose → ADP + D-Fructose 6-phosphate + proton  (cytosol)
   Genes: ERR2230082.contigs.RAST.CDS.1787 or ERR2230082.contigs.RAST.CDS.1051

16. xylose isomerase (XYLI2), EC 5.3.1.5
   D-glucose ⇌ D-Fructose  (cytosol)
   Genes: ERR2230082.contigs.RAST.CDS.861